Protein unc-13 homolog C (gene UNC13C, UniProt Q8NB66, HMDBP08096, locus 15q21.3); also called Munc13-3 (part 1 of 2)

Organism: Homo sapiens
Location: Cytoplasm; Peripheral membrane protein; Peripheral membrane protein; Membrane; Cell junction; synapse; presynaptic cell membrane
General function: Involved in intracellular signaling pathway
Specific function: Probably plays a role in vesicle maturation during exocytosis as a target of the diacylglycerol second messenger pathway. Probably is involved in neurotransmitter release
Domains: C2 (PF00168), C1_1 (PF00130), DUF1041 (PF06292), Membr_traf_MHD (PF10540)

Associated metabolites:
Calcium; DG(14:0/14:0/0:0); DG(14:0/14:1(9Z)/0:0); DG(14:0/15:0/0:0); DG(14:0/16:0/0:0); DG(14:0/16:1(9Z)/0:0); DG(14:0/18:0/0:0); DG(14:0/18:1(11Z)/0:0); DG(14:0/18:1(9Z)/0:0); DG(14:0/18:2(9Z,12Z)/0:0); DG(14:0/18:3(6Z,9Z,12Z)/0:0); DG(14:0/18:3(9Z,12Z,15Z)/0:0); DG(14:0/18:4(6Z,9Z,12Z,15Z)/0:0); DG(14:0/20:0/0:0); DG(14:0/20:1(11Z)/0:0); DG(14:0/20:2(11Z,14Z)/0:0); DG(14:0/20:3(5Z,8Z,11Z)/0:0); DG(14:0/20:3(8Z,11Z,14Z)/0:0); DG(14:0/20:4(5Z,8Z,11Z,14Z)/0:0); DG(14:0/20:4(8Z,11Z,14Z,17Z)/0:0); DG(14:0/20:5(5Z,8Z,11Z,14Z,17Z)/0:0); DG(14:0/22:0/0:0); DG(14:0/22:1(13Z)/0:0); DG(14:0/22:2(13Z,16Z)/0:0); DG(14:0/22:4(7Z,10Z,13Z,16Z)/0:0); DG(14:0/22:5(4Z,7Z,10Z,13Z,16Z)/0:0); DG(14:0/22:5(7Z,10Z,13Z,16Z,19Z)/0:0); DG(14:0/22:6(4Z,7Z,10Z,13Z,16Z,19Z)/0:0); DG(14:0/24:0/0:0); DG(14:0/24:1(15Z)/0:0); DG(14:1(9Z)/14:0/0:0); DG(14:1(9Z)/14:1(9Z)/0:0); DG(14:1(9Z)/15:0/0:0); DG(14:1(9Z)/16:0/0:0); DG(14:1(9Z)/16:1(9Z)/0:0); DG(14:1(9Z)/18:0/0:0); DG(14:1(9Z)/18:1(11Z)/0:0); DG(14:1(9Z)/18:1(9Z)/0:0); DG(14:1(9Z)/18:2(9Z,12Z)/0:0); DG(14:1(9Z)/18:3(6Z,9Z,12Z)/0:0); DG(14:1(9Z)/18:3(9Z,12Z,15Z)/0:0); DG(14:1(9Z)/18:4(6Z,9Z,12Z,15Z)/0:0); DG(14:1(9Z)/20:0/0:0); DG(14:1(9Z)/20:1(11Z)/0:0); DG(14:1(9Z)/20:2(11Z,14Z)/0:0); DG(14:1(9Z)/20:3(5Z,8Z,11Z)/0:0); DG(14:1(9Z)/20:3(8Z,11Z,14Z)/0:0); DG(14:1(9Z)/20:4(5Z,8Z,11Z,14Z)/0:0); DG(14:1(9Z)/20:4(8Z,11Z,14Z,17Z)/0:0); DG(14:1(9Z)/20:5(5Z,8Z,11Z,14Z,17Z)/0:0); DG(14:1(9Z)/22:0/0:0); DG(14:1(9Z)/22:1(13Z)/0:0); DG(14:1(9Z)/22:2(13Z,16Z)/0:0); DG(14:1(9Z)/22:4(7Z,10Z,13Z,16Z)/0:0); DG(14:1(9Z)/22:5(4Z,7Z,10Z,13Z,16Z)/0:0); DG(14:1(9Z)/22:5(7Z,10Z,13Z,16Z,19Z)/0:0); DG(14:1(9Z)/22:6(4Z,7Z,10Z,13Z,16Z,19Z)/0:0); DG(14:1(9Z)/24:0/0:0); DG(14:1(9Z)/24:1(15Z)/0:0); DG(15:0/14:0/0:0); DG(15:0/14:1(9Z)/0:0); DG(15:0/15:0/0:0); DG(15:0/16:0/0:0); DG(15:0/16:1(9Z)/0:0); DG(15:0/18:0/0:0); DG(15:0/18:1(11Z)/0:0); DG(15:0/18:1(9Z)/0:0); DG(15:0/18:2(9Z,12Z)/0:0); DG(15:0/18:3(6Z,9Z,12Z)/0:0); DG(15:0/18:3(9Z,12Z,15Z)/0:0); DG(15:0/18:4(6Z,9Z,12Z,15Z)/0:0); DG(15:0/20:0/0:0); DG(15:0/20:1(11Z)/0:0); DG(15:0/20:2(11Z,14Z)/0:0); DG(15:0/20:3(5Z,8Z,11Z)/0:0); DG(15:0/20:3(8Z,11Z,14Z)/0:0); DG(15:0/20:4(5Z,8Z,11Z,14Z)/0:0); DG(15:0/20:4(8Z,11Z,14Z,17Z)/0:0); DG(15:0/20:5(5Z,8Z,11Z,14Z,17Z)/0:0); DG(15:0/22:0/0:0); DG(15:0/22:1(13Z)/0:0); DG(15:0/22:2(13Z,16Z)/0:0); DG(15:0/22:4(7Z,10Z,13Z,16Z)/0:0); DG(15:0/22:5(4Z,7Z,10Z,13Z,16Z)/0:0); DG(15:0/22:5(7Z,10Z,13Z,16Z,19Z)/0:0); DG(15:0/22:6(4Z,7Z,10Z,13Z,16Z,19Z)/0:0); DG(15:0/24:0/0:0); DG(15:0/24:1(15Z)/0:0); DG(16:0/14:0/0:0); DG(16:0/14:1(9Z)/0:0); DG(16:0/15:0/0:0); DG(16:0/16:0/0:0); DG(16:0/16:1(9Z)/0:0); DG(16:0/18:0/0:0); DG(16:0/18:1(11Z)/0:0); DG(16:0/18:1(9Z)/0:0); DG(16:0/18:2(9Z,12Z)/0:0); DG(16:0/18:3(6Z,9Z,12Z)/0:0); DG(16:0/18:3(9Z,12Z,15Z)/0:0); DG(16:0/18:4(6Z,9Z,12Z,15Z)/0:0); DG(16:0/20:0/0:0); DG(16:0/20:1(11Z)/0:0); DG(16:0/20:2(11Z,14Z)/0:0); DG(16:0/20:3(5Z,8Z,11Z)/0:0); DG(16:0/20:3(8Z,11Z,14Z)/0:0); DG(16:0/20:4(5Z,8Z,11Z,14Z)/0:0); DG(16:0/20:4(8Z,11Z,14Z,17Z)/0:0); DG(16:0/20:5(5Z,8Z,11Z,14Z,17Z)/0:0); DG(16:0/22:0/0:0); DG(16:0/22:1(13Z)/0:0); DG(16:0/22:2(13Z,16Z)/0:0); DG(16:0/22:4(7Z,10Z,13Z,16Z)/0:0); DG(16:0/22:5(4Z,7Z,10Z,13Z,16Z)/0:0); DG(16:0/22:5(7Z,10Z,13Z,16Z,19Z)/0:0); DG(16:0/22:6(4Z,7Z,10Z,13Z,16Z,19Z)/0:0); DG(16:0/24:0/0:0); DG(16:0/24:1(15Z)/0:0); DG(16:1(9Z)/14:0/0:0); DG(16:1(9Z)/14:1(9Z)/0:0); DG(16:1(9Z)/15:0/0:0); DG(16:1(9Z)/16:0/0:0); DG(16:1(9Z)/16:1(9Z)/0:0); DG(16:1(9Z)/18:0/0:0); DG(16:1(9Z)/18:1(11Z)/0:0); DG(16:1(9Z)/18:1(9Z)/0:0); DG(16:1(9Z)/18:2(9Z,12Z)/0:0); DG(16:1(9Z)/18:3(6Z,9Z,12Z)/0:0); DG(16:1(9Z)/18:3(9Z,12Z,15Z)/0:0); DG(16:1(9Z)/18:4(6Z,9Z,12Z,15Z)/0:0); DG(16:1(9Z)/20:0/0:0); DG(16:1(9Z)/20:1(11Z)/0:0); DG(16:1(9Z)/20:2(11Z,14Z)/0:0); DG(16:1(9Z)/20:3(5Z,8Z,11Z)/0:0); DG(16:1(9Z)/20:3(8Z,11Z,14Z)/0:0); DG(16:1(9Z)/20:4(5Z,8Z,11Z,14Z)/0:0); DG(16:1(9Z)/20:4(8Z,11Z,14Z,17Z)/0:0); DG(16:1(9Z)/20:5(5Z,8Z,11Z,14Z,17Z)/0:0); DG(16:1(9Z)/22:0/0:0); DG(16:1(9Z)/22:1(13Z)/0:0); DG(16:1(9Z)/22:2(13Z,16Z)/0:0); DG(16:1(9Z)/22:4(7Z,10Z,13Z,16Z)/0:0); DG(16:1(9Z)/22:5(4Z,7Z,10Z,13Z,16Z)/0:0); DG(16:1(9Z)/22:5(7Z,10Z,13Z,16Z,19Z)/0:0); DG(16:1(9Z)/22:6(4Z,7Z,10Z,13Z,16Z,19Z)/0:0); DG(16:1(9Z)/24:0/0:0); DG(16:1(9Z)/24:1(15Z)/0:0); DG(18:0/14:0/0:0); DG(18:0/14:1(9Z)/0:0); DG(18:0/15:0/0:0); DG(18:0/16:0/0:0); DG(18:0/16:1(9Z)/0:0); DG(18:0/18:0/0:0); DG(18:0/18:1(11Z)/0:0); DG(18:0/18:1(9Z)/0:0); DG(18:0/18:2(9Z,12Z)/0:0); DG(18:0/18:3(6Z,9Z,12Z)/0:0); DG(18:0/18:3(9Z,12Z,15Z)/0:0); DG(18:0/18:4(6Z,9Z,12Z,15Z)/0:0); DG(18:0/20:0/0:0); DG(18:0/20:1(11Z)/0:0); DG(18:0/20:2(11Z,14Z)/0:0); DG(18:0/20:3(5Z,8Z,11Z)/0:0); DG(18:0/20:3(8Z,11Z,14Z)/0:0); DG(18:0/20:4(5Z,8Z,11Z,14Z)/0:0); DG(18:0/20:4(8Z,11Z,14Z,17Z)/0:0); DG(18:0/20:5(5Z,8Z,11Z,14Z,17Z)/0:0); DG(18:0/22:0/0:0); DG(18:0/22:1(13Z)/0:0); DG(18:0/22:2(13Z,16Z)/0:0); DG(18:0/22:4(7Z,10Z,13Z,16Z)/0:0); DG(18:0/22:5(4Z,7Z,10Z,13Z,16Z)/0:0); DG(18:0/22:5(7Z,10Z,13Z,16Z,19Z)/0:0); DG(18:0/22:6(4Z,7Z,10Z,13Z,16Z,19Z)/0:0); DG(18:0/24:0/0:0); DG(18:0/24:1(15Z)/0:0); DG(18:1(11Z)/14:0/0:0); DG(18:1(11Z)/14:1(9Z)/0:0); DG(18:1(11Z)/15:0/0:0); DG(18:1(11Z)/16:0/0:0); DG(18:1(11Z)/16:1(9Z)/0:0); DG(18:1(11Z)/18:0/0:0); DG(18:1(11Z)/18:1(11Z)/0:0); DG(18:1(11Z)/18:1(9Z)/0:0); DG(18:1(11Z)/18:2(9Z,12Z)/0:0); DG(18:1(11Z)/18:3(6Z,9Z,12Z)/0:0); DG(18:1(11Z)/18:3(9Z,12Z,15Z)/0:0); DG(18:1(11Z)/18:4(6Z,9Z,12Z,15Z)/0:0); DG(18:1(11Z)/20:0/0:0); DG(18:1(11Z)/20:1(11Z)/0:0); DG(18:1(11Z)/20:2(11Z,14Z)/0:0); DG(18:1(11Z)/20:3(5Z,8Z,11Z)/0:0); DG(18:1(11Z)/20:3(8Z,11Z,14Z)/0:0); DG(18:1(11Z)/20:4(5Z,8Z,11Z,14Z)/0:0); DG(18:1(11Z)/20:4(8Z,11Z,14Z,17Z)/0:0); DG(18:1(11Z)/20:5(5Z,8Z,11Z,14Z,17Z)/0:0); DG(18:1(11Z)/22:0/0:0); DG(18:1(11Z)/22:1(13Z)/0:0); DG(18:1(11Z)/22:2(13Z,16Z)/0:0); DG(18:1(11Z)/22:4(7Z,10Z,13Z,16Z)/0:0); DG(18:1(11Z)/22:5(4Z,7Z,10Z,13Z,16Z)/0:0); DG(18:1(11Z)/22:5(7Z,10Z,13Z,16Z,19Z)/0:0); DG(18:1(11Z)/22:6(4Z,7Z,10Z,13Z,16Z,19Z)/0:0); DG(18:1(11Z)/24:0/0:0); DG(18:1(11Z)/24:1(15Z)/0:0); DG(18:1(9Z)/14:0/0:0); DG(18:1(9Z)/14:1(9Z)/0:0); DG(18:1(9Z)/15:0/0:0); DG(18:1(9Z)/16:0/0:0); DG(18:1(9Z)/16:1(9Z)/0:0); DG(18:1(9Z)/18:0/0:0); DG(18:1(9Z)/18:1(11Z)/0:0); DG(18:1(9Z)/18:1(9Z)/0:0); DG(18:1(9Z)/18:2(9Z,12Z)/0:0); DG(18:1(9Z)/18:3(6Z,9Z,12Z)/0:0); DG(18:1(9Z)/18:3(9Z,12Z,15Z)/0:0); DG(18:1(9Z)/18:4(6Z,9Z,12Z,15Z)/0:0); DG(18:1(9Z)/20:0/0:0); DG(18:1(9Z)/20:1(11Z)/0:0); DG(18:1(9Z)/20:2(11Z,14Z)/0:0); DG(18:1(9Z)/20:3(5Z,8Z,11Z)/0:0); DG(18:1(9Z)/20:3(8Z,11Z,14Z)/0:0); DG(18:1(9Z)/20:4(5Z,8Z,11Z,14Z)/0:0); DG(18:1(9Z)/20:4(8Z,11Z,14Z,17Z)/0:0); DG(18:1(9Z)/20:5(5Z,8Z,11Z,14Z,17Z)/0:0); DG(18:1(9Z)/22:0/0:0); DG(18:1(9Z)/22:1(13Z)/0:0); DG(18:1(9Z)/22:2(13Z,16Z)/0:0); DG(18:1(9Z)/22:4(7Z,10Z,13Z,16Z)/0:0); DG(18:1(9Z)/22:5(4Z,7Z,10Z,13Z,16Z)/0:0); DG(18:1(9Z)/22:5(7Z,10Z,13Z,16Z,19Z)/0:0); DG(18:1(9Z)/22:6(4Z,7Z,10Z,13Z,16Z,19Z)/0:0); DG(18:1(9Z)/24:0/0:0); DG(18:1(9Z)/24:1(15Z)/0:0); DG(18:2(9Z,12Z)/14:0/0:0); DG(18:2(9Z,12Z)/14:1(9Z)/0:0); DG(18:2(9Z,12Z)/15:0/0:0); DG(18:2(9Z,12Z)/16:0/0:0); DG(18:2(9Z,12Z)/16:1(9Z)/0:0); DG(18:2(9Z,12Z)/18:0/0:0); DG(18:2(9Z,12Z)/18:1(11Z)/0:0); DG(18:2(9Z,12Z)/18:1(9Z)/0:0); DG(18:2(9Z,12Z)/18:2(9Z,12Z)/0:0); DG(18:2(9Z,12Z)/18:3(6Z,9Z,12Z)/0:0); DG(18:2(9Z,12Z)/18:3(9Z,12Z,15Z)/0:0); DG(18:2(9Z,12Z)/18:4(6Z,9Z,12Z,15Z)/0:0); DG(18:2(9Z,12Z)/20:0/0:0); DG(18:2(9Z,12Z)/20:1(11Z)/0:0); DG(18:2(9Z,12Z)/20:2(11Z,14Z)/0:0); DG(18:2(9Z,12Z)/20:3(5Z,8Z,11Z)/0:0); DG(18:2(9Z,12Z)/20:3(8Z,11Z,14Z)/0:0); DG(18:2(9Z,12Z)/20:4(5Z,8Z,11Z,14Z)/0:0); DG(18:2(9Z,12Z)/20:4(8Z,11Z,14Z,17Z)/0:0); DG(18:2(9Z,12Z)/20:5(5Z,8Z,11Z,14Z,17Z)/0:0); DG(18:2(9Z,12Z)/22:0/0:0); DG(18:2(9Z,12Z)/22:1(13Z)/0:0); DG(18:2(9Z,12Z)/22:2(13Z,16Z)/0:0); DG(18:2(9Z,12Z)/22:4(7Z,10Z,13Z,16Z)/0:0); DG(18:2(9Z,12Z)/22:5(4Z,7Z,10Z,13Z,16Z)/0:0); DG(18:2(9Z,12Z)/22:5(7Z,10Z,13Z,16Z,19Z)/0:0); DG(18:2(9Z,12Z)/22:6(4Z,7Z,10Z,13Z,16Z,19Z)/0:0); DG(18:2(9Z,12Z)/24:0/0:0); DG(18:2(9Z,12Z)/24:1(15Z)/0:0); DG(18:3(6Z,9Z,12Z)/14:0/0:0); DG(18:3(6Z,9Z,12Z)/14:1(9Z)/0:0); DG(18:3(6Z,9Z,12Z)/15:0/0:0); DG(18:3(6Z,9Z,12Z)/16:0/0:0); DG(18:3(6Z,9Z,12Z)/16:1(9Z)/0:0); DG(18:3(6Z,9Z,12Z)/18:0/0:0); DG(18:3(6Z,9Z,12Z)/18:1(11Z)/0:0); DG(18:3(6Z,9Z,12Z)/18:1(9Z)/0:0); DG(18:3(6Z,9Z,12Z)/18:2(9Z,12Z)/0:0); DG(18:3(6Z,9Z,12Z)/18:3(6Z,9Z,12Z)/0:0); DG(18:3(6Z,9Z,12Z)/18:3(9Z,12Z,15Z)/0:0); DG(18:3(6Z,9Z,12Z)/18:4(6Z,9Z,12Z,15Z)/0:0); DG(18:3(6Z,9Z,12Z)/20:0/0:0); DG(18:3(6Z,9Z,12Z)/20:1(11Z)/0:0); DG(18:3(6Z,9Z,12Z)/20:2(11Z,14Z)/0:0); DG(18:3(6Z,9Z,12Z)/20:3(5Z,8Z,11Z)/0:0); DG(18:3(6Z,9Z,12Z)/20:3(8Z,11Z,14Z)/0:0); DG(18:3(6Z,9Z,12Z)/20:4(5Z,8Z,11Z,14Z)/0:0); DG(18:3(6Z,9Z,12Z)/20:4(8Z,11Z,14Z,17Z)/0:0); DG(18:3(6Z,9Z,12Z)/20:5(5Z,8Z,11Z,14Z,17Z)/0:0); DG(18:3(6Z,9Z,12Z)/22:0/0:0); DG(18:3(6Z,9Z,12Z)/22:1(13Z)/0:0); DG(18:3(6Z,9Z,12Z)/22:2(13Z,16Z)/0:0); DG(18:3(6Z,9Z,12Z)/22:4(7Z,10Z,13Z,16Z)/0:0); DG(18:3(6Z,9Z,12Z)/22:5(4Z,7Z,10Z,13Z,16Z)/0:0); DG(18:3(6Z,9Z,12Z)/22:5(7Z,10Z,13Z,16Z,19Z)/0:0); DG(18:3(6Z,9Z,12Z)/22:6(4Z,7Z,10Z,13Z,16Z,19Z)/0:0); DG(18:3(6Z,9Z,12Z)/24:0/0:0); DG(18:3(6Z,9Z,12Z)/24:1(15Z)/0:0); DG(18:3(9Z,12Z,15Z)/14:0/0:0); DG(18:3(9Z,12Z,15Z)/14:1(9Z)/0:0); DG(18:3(9Z,12Z,15Z)/15:0/0:0); DG(18:3(9Z,12Z,15Z)/16:0/0:0); DG(18:3(9Z,12Z,15Z)/16:1(9Z)/0:0); DG(18:3(9Z,12Z,15Z)/18:0/0:0); DG(18:3(9Z,12Z,15Z)/18:1(11Z)/0:0); DG(18:3(9Z,12Z,15Z)/18:1(9Z)/0:0); DG(18:3(9Z,12Z,15Z)/18:2(9Z,12Z)/0:0); DG(18:3(9Z,12Z,15Z)/18:3(6Z,9Z,12Z)/0:0); DG(18:3(9Z,12Z,15Z)/18:3(9Z,12Z,15Z)/0:0); DG(18:3(9Z,12Z,15Z)/18:4(6Z,9Z,12Z,15Z)/0:0); DG(18:3(9Z,12Z,15Z)/20:0/0:0); DG(18:3(9Z,12Z,15Z)/20:1(11Z)/0:0); DG(18:3(9Z,12Z,15Z)/20:2(11Z,14Z)/0:0); DG(18:3(9Z,12Z,15Z)/20:3(5Z,8Z,11Z)/0:0); DG(18:3(9Z,12Z,15Z)/20:3(8Z,11Z,14Z)/0:0); DG(18:3(9Z,12Z,15Z)/20:4(5Z,8Z,11Z,14Z)/0:0); DG(18:3(9Z,12Z,15Z)/20:4(8Z,11Z,14Z,17Z)/0:0); DG(18:3(9Z,12Z,15Z)/20:5(5Z,8Z,11Z,14Z,17Z)/0:0); DG(18:3(9Z,12Z,15Z)/22:0/0:0); DG(18:3(9Z,12Z,15Z)/22:1(13Z)/0:0); DG(18:3(9Z,12Z,15Z)/22:2(13Z,16Z)/0:0); DG(18:3(9Z,12Z,15Z)/22:4(7Z,10Z,13Z,16Z)/0:0); DG(18:3(9Z,12Z,15Z)/22:5(4Z,7Z,10Z,13Z,16Z)/0:0); DG(18:3(9Z,12Z,15Z)/22:5(7Z,10Z,13Z,16Z,19Z)/0:0); DG(18:3(9Z,12Z,15Z)/22:6(4Z,7Z,10Z,13Z,16Z,19Z)/0:0); DG(18:3(9Z,12Z,15Z)/24:0/0:0); DG(18:3(9Z,12Z,15Z)/24:1(15Z)/0:0); DG(18:4(6Z,9Z,12Z,15Z)/14:0/0:0); DG(18:4(6Z,9Z,12Z,15Z)/14:1(9Z)/0:0); DG(18:4(6Z,9Z,12Z,15Z)/15:0/0:0); DG(18:4(6Z,9Z,12Z,15Z)/16:0/0:0); DG(18:4(6Z,9Z,12Z,15Z)/16:1(9Z)/0:0); DG(18:4(6Z,9Z,12Z,15Z)/18:0/0:0); DG(18:4(6Z,9Z,12Z,15Z)/18:1(11Z)/0:0); DG(18:4(6Z,9Z,12Z,15Z)/18:1(9Z)/0:0); DG(18:4(6Z,9Z,12Z,15Z)/18:2(9Z,12Z)/0:0); DG(18:4(6Z,9Z,12Z,15Z)/18:3(6Z,9Z,12Z)/0:0); DG(18:4(6Z,9Z,12Z,15Z)/18:3(9Z,12Z,15Z)/0:0); DG(18:4(6Z,9Z,12Z,15Z)/18:4(6Z,9Z,12Z,15Z)/0:0); DG(18:4(6Z,9Z,12Z,15Z)/20:0/0:0); DG(18:4(6Z,9Z,12Z,15Z)/20:1(11Z)/0:0); DG(18:4(6Z,9Z,12Z,15Z)/20:2(11Z,14Z)/0:0); DG(18:4(6Z,9Z,12Z,15Z)/20:3(5Z,8Z,11Z)/0:0); DG(18:4(6Z,9Z,12Z,15Z)/20:3(8Z,11Z,14Z)/0:0); DG(18:4(6Z,9Z,12Z,15Z)/20:4(5Z,8Z,11Z,14Z)/0:0); DG(18:4(6Z,9Z,12Z,15Z)/20:4(8Z,11Z,14Z,17Z)/0:0); DG(18:4(6Z,9Z,12Z,15Z)/20:5(5Z,8Z,11Z,14Z,17Z)/0:0); DG(18:4(6Z,9Z,12Z,15Z)/22:0/0:0); DG(18:4(6Z,9Z,12Z,15Z)/22:1(13Z)/0:0); DG(18:4(6Z,9Z,12Z,15Z)/22:2(13Z,16Z)/0:0); DG(18:4(6Z,9Z,12Z,15Z)/22:4(7Z,10Z,13Z,16Z)/0:0); DG(18:4(6Z,9Z,12Z,15Z)/22:5(4Z,7Z,10Z,13Z,16Z)/0:0); DG(18:4(6Z,9Z,12Z,15Z)/22:5(7Z,10Z,13Z,16Z,19Z)/0:0); DG(18:4(6Z,9Z,12Z,15Z)/22:6(4Z,7Z,10Z,13Z,16Z,19Z)/0:0); DG(18:4(6Z,9Z,12Z,15Z)/24:0/0:0); DG(18:4(6Z,9Z,12Z,15Z)/24:1(15Z)/0:0); DG(20:0/14:0/0:0); DG(20:0/14:1(9Z)/0:0); DG(20:0/15:0/0:0); DG(20:0/16:0/0:0); DG(20:0/16:1(9Z)/0:0); DG(20:0/18:0/0:0); DG(20:0/18:1(11Z)/0:0); DG(20:0/18:1(9Z)/0:0); DG(20:0/18:2(9Z,12Z)/0:0); DG(20:0/18:3(6Z,9Z,12Z)/0:0); DG(20:0/18:3(9Z,12Z,15Z)/0:0); DG(20:0/18:4(6Z,9Z,12Z,15Z)/0:0); DG(20:0/20:0/0:0); DG(20:0/20:1(11Z)/0:0); DG(20:0/20:2(11Z,14Z)/0:0); DG(20:0/20:3(5Z,8Z,11Z)/0:0); DG(20:0/20:3(8Z,11Z,14Z)/0:0); DG(20:0/20:4(5Z,8Z,11Z,14Z)/0:0); DG(20:0/20:4(8Z,11Z,14Z,17Z)/0:0); DG(20:0/20:5(5Z,8Z,11Z,14Z,17Z)/0:0); DG(20:0/22:0/0:0); DG(20:0/22:1(13Z)/0:0); DG(20:0/22:2(13Z,16Z)/0:0); DG(20:0/22:4(7Z,10Z,13Z,16Z)/0:0); DG(20:0/22:5(4Z,7Z,10Z,13Z,16Z)/0:0); DG(20:0/22:5(7Z,10Z,13Z,16Z,19Z)/0:0); DG(20:0/22:6(4Z,7Z,10Z,13Z,16Z,19Z)/0:0); DG(20:0/24:0/0:0); DG(20:0/24:1(15Z)/0:0); DG(20:1(11Z)/14:0/0:0); DG(20:1(11Z)/14:1(9Z)/0:0); DG(20:1(11Z)/15:0/0:0); DG(20:1(11Z)/16:0/0:0); DG(20:1(11Z)/16:1(9Z)/0:0); DG(20:1(11Z)/18:0/0:0); DG(20:1(11Z)/18:1(11Z)/0:0); DG(20:1(11Z)/18:1(9Z)/0:0); DG(20:1(11Z)/18:2(9Z,12Z)/0:0); DG(20:1(11Z)/18:3(6Z,9Z,12Z)/0:0); DG(20:1(11Z)/18:3(9Z,12Z,15Z)/0:0); DG(20:1(11Z)/18:4(6Z,9Z,12Z,15Z)/0:0); DG(20:1(11Z)/20:0/0:0); DG(20:1(11Z)/20:1(11Z)/0:0); DG(20:1(11Z)/20:2(11Z,14Z)/0:0); DG(20:1(11Z)/20:3(5Z,8Z,11Z)/0:0); DG(20:1(11Z)/20:3(8Z,11Z,14Z)/0:0); DG(20:1(11Z)/20:4(5Z,8Z,11Z,14Z)/0:0); DG(20:1(11Z)/20:4(8Z,11Z,14Z,17Z)/0:0); DG(20:1(11Z)/20:5(5Z,8Z,11Z,14Z,17Z)/0:0); DG(20:1(11Z)/22:0/0:0); DG(20:1(11Z)/22:1(13Z)/0:0); DG(20:1(11Z)/22:2(13Z,16Z)/0:0); DG(20:1(11Z)/22:4(7Z,10Z,13Z,16Z)/0:0); DG(20:1(11Z)/22:5(4Z,7Z,10Z,13Z,16Z)/0:0); DG(20:1(11Z)/22:5(7Z,10Z,13Z,16Z,19Z)/0:0); DG(20:1(11Z)/22:6(4Z,7Z,10Z,13Z,16Z,19Z)/0:0); DG(20:1(11Z)/24:0/0:0); DG(20:1(11Z)/24:1(15Z)/0:0); DG(20:2(11Z,14Z)/14:0/0:0); DG(20:2(11Z,14Z)/14:1(9Z)/0:0); DG(20:2(11Z,14Z)/15:0/0:0); DG(20:2(11Z,14Z)/16:0/0:0); DG(20:2(11Z,14Z)/16:1(9Z)/0:0); DG(20:2(11Z,14Z)/18:0/0:0); DG(20:2(11Z,14Z)/18:1(11Z)/0:0); DG(20:2(11Z,14Z)/18:1(9Z)/0:0); DG(20:2(11Z,14Z)/18:2(9Z,12Z)/0:0); DG(20:2(11Z,14Z)/18:3(6Z,9Z,12Z)/0:0); DG(20:2(11Z,14Z)/18:3(9Z,12Z,15Z)/0:0); DG(20:2(11Z,14Z)/18:4(6Z,9Z,12Z,15Z)/0:0); DG(20:2(11Z,14Z)/20:0/0:0); DG(20:2(11Z,14Z)/20:1(11Z)/0:0); DG(20:2(11Z,14Z)/20:2(11Z,14Z)/0:0); DG(20:2(11Z,14Z)/20:3(5Z,8Z,11Z)/0:0); DG(20:2(11Z,14Z)/20:3(8Z,11Z,14Z)/0:0); DG(20:2(11Z,14Z)/20:4(5Z,8Z,11Z,14Z)/0:0); DG(20:2(11Z,14Z)/20:4(8Z,11Z,14Z,17Z)/0:0); DG(20:2(11Z,14Z)/20:5(5Z,8Z,11Z,14Z,17Z)/0:0); DG(20:2(11Z,14Z)/22:0/0:0); DG(20:2(11Z,14Z)/22:1(13Z)/0:0); DG(20:2(11Z,14Z)/22:2(13Z,16Z)/0:0); DG(20:2(11Z,14Z)/22:4(7Z,10Z,13Z,16Z)/0:0); DG(20:2(11Z,14Z)/22:5(4Z,7Z,10Z,13Z,16Z)/0:0); DG(20:2(11Z,14Z)/22:5(7Z,10Z,13Z,16Z,19Z)/0:0); DG(20:2(11Z,14Z)/22:6(4Z,7Z,10Z,13Z,16Z,19Z)/0:0); DG(20:2(11Z,14Z)/24:0/0:0); DG(20:2(11Z,14Z)/24:1(15Z)/0:0); DG(20:3(5Z,8Z,11Z)/14:0/0:0); DG(20:3(5Z,8Z,11Z)/14:1(9Z)/0:0); DG(20:3(5Z,8Z,11Z)/15:0/0:0); DG(20:3(5Z,8Z,11Z)/16:0/0:0); DG(20:3(5Z,8Z,11Z)/16:1(9Z)/0:0); DG(20:3(5Z,8Z,11Z)/18:0/0:0); DG(20:3(5Z,8Z,11Z)/18:1(11Z)/0:0); DG(20:3(5Z,8Z,11Z)/18:1(9Z)/0:0); DG(20:3(5Z,8Z,11Z)/18:2(9Z,12Z)/0:0); DG(20:3(5Z,8Z,11Z)/18:3(6Z,9Z,12Z)/0:0); DG(20:3(5Z,8Z,11Z)/18:3(9Z,12Z,15Z)/0:0); DG(20:3(5Z,8Z,11Z)/18:4(6Z,9Z,12Z,15Z)/0:0); DG(20:3(5Z,8Z,11Z)/20:0/0:0); DG(20:3(5Z,8Z,11Z)/20:1(11Z)/0:0); DG(20:3(5Z,8Z,11Z)/20:2(11Z,14Z)/0:0); DG(20:3(5Z,8Z,11Z)/20:3(5Z,8Z,11Z)/0:0); DG(20:3(5Z,8Z,11Z)/20:3(8Z,11Z,14Z)/0:0); DG(20:3(5Z,8Z,11Z)/20:4(5Z,8Z,11Z,14Z)/0:0); DG(20:3(5Z,8Z,11Z)/20:4(8Z,11Z,14Z,17Z)/0:0); DG(20:3(5Z,8Z,11Z)/20:5(5Z,8Z,11Z,14Z,17Z)/0:0); DG(20:3(5Z,8Z,11Z)/22:0/0:0); DG(20:3(5Z,8Z,11Z)/22:1(13Z)/0:0); DG(20:3(5Z,8Z,11Z)/22:2(13Z,16Z)/0:0); DG(20:3(5Z,8Z,11Z)/22:4(7Z,10Z,13Z,16Z)/0:0); DG(20:3(5Z,8Z,11Z)/22:5(4Z,7Z,10Z,13Z,16Z)/0:0); DG(20:3(5Z,8Z,11Z)/22:5(7Z,10Z,13Z,16Z,19Z)/0:0); DG(20:3(5Z,8Z,11Z)/22:6(4Z,7Z,10Z,13Z,16Z,19Z)/0:0); DG(20:3(5Z,8Z,11Z)/24:0/0:0); DG(20:3(5Z,8Z,11Z)/24:1(15Z)/0:0); DG(20:3(8Z,11Z,14Z)/14:0/0:0); DG(20:3(8Z,11Z,14Z)/14:1(9Z)/0:0); DG(20:3(8Z,11Z,14Z)/15:0/0:0); DG(20:3(8Z,11Z,14Z)/16:0/0:0); DG(20:3(8Z,11Z,14Z)/16:1(9Z)/0:0); DG(20:3(8Z,11Z,14Z)/18:0/0:0); DG(20:3(8Z,11Z,14Z)/18:1(11Z)/0:0); DG(20:3(8Z,11Z,14Z)/18:1(9Z)/0:0); DG(20:3(8Z,11Z,14Z)/18:2(9Z,12Z)/0:0); DG(20:3(8Z,11Z,14Z)/18:3(6Z,9Z,12Z)/0:0); DG(20:3(8Z,11Z,14Z)/18:3(9Z,12Z,15Z)/0:0); DG(20:3(8Z,11Z,14Z)/18:4(6Z,9Z,12Z,15Z)/0:0); DG(20:3(8Z,11Z,14Z)/20:0/0:0); DG(20:3(8Z,11Z,14Z)/20:1(11Z)/0:0); DG(20:3(8Z,11Z,14Z)/20:2(11Z,14Z)/0:0); DG(20:3(8Z,11Z,14Z)/20:3(5Z,8Z,11Z)/0:0); DG(20:3(8Z,11Z,14Z)/20:3(8Z,11Z,14Z)/0:0); DG(20:3(8Z,11Z,14Z)/20:4(5Z,8Z,11Z,14Z)/0:0); DG(20:3(8Z,11Z,14Z)/20:4(8Z,11Z,14Z,17Z)/0:0); DG(20:3(8Z,11Z,14Z)/20:5(5Z,8Z,11Z,14Z,17Z)/0:0); DG(20:3(8Z,11Z,14Z)/22:0/0:0); DG(20:3(8Z,11Z,14Z)/22:1(13Z)/0:0); DG(20:3(8Z,11Z,14Z)/22:2(13Z,16Z)/0:0); DG(20:3(8Z,11Z,14Z)/22:4(7Z,10Z,13Z,16Z)/0:0); DG(20:3(8Z,11Z,14Z)/22:5(4Z,7Z,10Z,13Z,16Z)/0:0); DG(20:3(8Z,11Z,14Z)/22:5(7Z,10Z,13Z,16Z,19Z)/0:0); DG(20:3(8Z,11Z,14Z)/22:6(4Z,7Z,10Z,13Z,16Z,19Z)/0:0); DG(20:3(8Z,11Z,14Z)/24:0/0:0); DG(20:3(8Z,11Z,14Z)/24:1(15Z)/0:0); DG(20:4(5Z,8Z,11Z,14Z)/14:0/0:0); DG(20:4(5Z,8Z,11Z,14Z)/14:1(9Z)/0:0); DG(20:4(5Z,8Z,11Z,14Z)/15:0/0:0); DG(20:4(5Z,8Z,11Z,14Z)/16:0/0:0); DG(20:4(5Z,8Z,11Z,14Z)/16:1(9Z)/0:0); DG(20:4(5Z,8Z,11Z,14Z)/18:0/0:0); DG(20:4(5Z,8Z,11Z,14Z)/18:1(11Z)/0:0); DG(20:4(5Z,8Z,11Z,14Z)/18:1(9Z)/0:0); DG(20:4(5Z,8Z,11Z,14Z)/18:2(9Z,12Z)/0:0); DG(20:4(5Z,8Z,11Z,14Z)/18:3(6Z,9Z,12Z)/0:0); DG(20:4(5Z,8Z,11Z,14Z)/18:3(9Z,12Z,15Z)/0:0); DG(20:4(5Z,8Z,11Z,14Z)/18:4(6Z,9Z,12Z,15Z)/0:0); DG(20:4(5Z,8Z,11Z,14Z)/20:0/0:0); DG(20:4(5Z,8Z,11Z,14Z)/20:1(11Z)/0:0); DG(20:4(5Z,8Z,11Z,14Z)/20:2(11Z,14Z)/0:0); DG(20:4(5Z,8Z,11Z,14Z)/20:3(5Z,8Z,11Z)/0:0); DG(20:4(5Z,8Z,11Z,14Z)/20:3(8Z,11Z,14Z)/0:0); DG(20:4(5Z,8Z,11Z,14Z)/20:4(5Z,8Z,11Z,14Z)/0:0); DG(20:4(5Z,8Z,11Z,14Z)/20:4(8Z,11Z,14Z,17Z)/0:0); DG(20:4(5Z,8Z,11Z,14Z)/20:5(5Z,8Z,11Z,14Z,17Z)/0:0); DG(20:4(5Z,8Z,11Z,14Z)/22:0/0:0); DG(20:4(5Z,8Z,11Z,14Z)/22:1(13Z)/0:0); DG(20:4(5Z,8Z,11Z,14Z)/22:2(13Z,16Z)/0:0); DG(20:4(5Z,8Z,11Z,14Z)/22:4(7Z,10Z,13Z,16Z)/0:0); DG(20:4(5Z,8Z,11Z,14Z)/22:5(4Z,7Z,10Z,13Z,16Z)/0:0); DG(20:4(5Z,8Z,11Z,14Z)/22:5(7Z,10Z,13Z,16Z,19Z)/0:0); DG(20:4(5Z,8Z,11Z,14Z)/22:6(4Z,7Z,10Z,13Z,16Z,19Z)/0:0); DG(20:4(5Z,8Z,11Z,14Z)/24:0/0:0); DG(20:4(5Z,8Z,11Z,14Z)/24:1(15Z)/0:0); DG(20:4(8Z,11Z,14Z,17Z)/14:0/0:0); DG(20:4(8Z,11Z,14Z,17Z)/14:1(9Z)/0:0); DG(20:4(8Z,11Z,14Z,17Z)/15:0/0:0); DG(20:4(8Z,11Z,14Z,17Z)/16:0/0:0); DG(20:4(8Z,11Z,14Z,17Z)/16:1(9Z)/0:0); DG(20:4(8Z,11Z,14Z,17Z)/18:0/0:0); DG(20:4(8Z,11Z,14Z,17Z)/18:1(11Z)/0:0); DG(20:4(8Z,11Z,14Z,17Z)/18:1(9Z)/0:0); DG(20:4(8Z,11Z,14Z,17Z)/18:2(9Z,12Z)/0:0); DG(20:4(8Z,11Z,14Z,17Z)/18:3(6Z,9Z,12Z)/0:0); DG(20:4(8Z,11Z,14Z,17Z)/18:3(9Z,12Z,15Z)/0:0); DG(20:4(8Z,11Z,14Z,17Z)/18:4(6Z,9Z,12Z,15Z)/0:0); DG(20:4(8Z,11Z,14Z,17Z)/20:0/0:0); DG(20:4(8Z,11Z,14Z,17Z)/20:1(11Z)/0:0); DG(20:4(8Z,11Z,14Z,17Z)/20:2(11Z,14Z)/0:0); DG(20:4(8Z,11Z,14Z,17Z)/20:3(5Z,8Z,11Z)/0:0); DG(20:4(8Z,11Z,14Z,17Z)/20:3(8Z,11Z,14Z)/0:0); DG(20:4(8Z,11Z,14Z,17Z)/20:4(5Z,8Z,11Z,14Z)/0:0); DG(20:4(8Z,11Z,14Z,17Z)/20:4(8Z,11Z,14Z,17Z)/0:0); DG(20:4(8Z,11Z,14Z,17Z)/20:5(5Z,8Z,11Z,14Z,17Z)/0:0); DG(20:4(8Z,11Z,14Z,17Z)/22:0/0:0); DG(20:4(8Z,11Z,14Z,17Z)/22:1(13Z)/0:0); DG(20:4(8Z,11Z,14Z,17Z)/22:2(13Z,16Z)/0:0); DG(20:4(8Z,11Z,14Z,17Z)/22:4(7Z,10Z,13Z,16Z)/0:0); DG(20:4(8Z,11Z,14Z,17Z)/22:5(4Z,7Z,10Z,13Z,16Z)/0:0); DG(20:4(8Z,11Z,14Z,17Z)/22:5(7Z,10Z,13Z,16Z,19Z)/0:0); DG(20:4(8Z,11Z,14Z,17Z)/22:6(4Z,7Z,10Z,13Z,16Z,19Z)/0:0); DG(20:4(8Z,11Z,14Z,17Z)/24:0/0:0); DG(20:4(8Z,11Z,14Z,17Z)/24:1(15Z)/0:0); DG(20:5(5Z,8Z,11Z,14Z,17Z)/14:0/0:0); DG(20:5(5Z,8Z,11Z,14Z,17Z)/14:1(9Z)/0:0); DG(20:5(5Z,8Z,11Z,14Z,17Z)/15:0/0:0); DG(20:5(5Z,8Z,11Z,14Z,17Z)/16:0/0:0); DG(20:5(5Z,8Z,11Z,14Z,17Z)/16:1(9Z)/0:0); DG(20:5(5Z,8Z,11Z,14Z,17Z)/18:0/0:0); DG(20:5(5Z,8Z,11Z,14Z,17Z)/18:1(11Z)/0:0); DG(20:5(5Z,8Z,11Z,14Z,17Z)/18:1(9Z)/0:0); DG(20:5(5Z,8Z,11Z,14Z,17Z)/18:2(9Z,12Z)/0:0); DG(20:5(5Z,8Z,11Z,14Z,17Z)/18:3(6Z,9Z,12Z)/0:0); DG(20:5(5Z,8Z,11Z,14Z,17Z)/18:3(9Z,12Z,15Z)/0:0); DG(20:5(5Z,8Z,11Z,14Z,17Z)/18:4(6Z,9Z,12Z,15Z)/0:0); DG(20:5(5Z,8Z,11Z,14Z,17Z)/20:0/0:0); DG(20:5(5Z,8Z,11Z,14Z,17Z)/20:1(11Z)/0:0); DG(20:5(5Z,8Z,11Z,14Z,17Z)/20:2(11Z,14Z)/0:0); DG(20:5(5Z,8Z,11Z,14Z,17Z)/20:3(5Z,8Z,11Z)/0:0); DG(20:5(5Z,8Z,11Z,14Z,17Z)/20:3(8Z,11Z,14Z)/0:0); DG(20:5(5Z,8Z,11Z,14Z,17Z)/20:4(5Z,8Z,11Z,14Z)/0:0); DG(20:5(5Z,8Z,11Z,14Z,17Z)/20:4(8Z,11Z,14Z,17Z)/0:0); DG(20:5(5Z,8Z,11Z,14Z,17Z)/20:5(5Z,8Z,11Z,14Z,17Z)/0:0); DG(20:5(5Z,8Z,11Z,14Z,17Z)/22:0/0:0); DG(20:5(5Z,8Z,11Z,14Z,17Z)/22:1(13Z)/0:0); DG(20:5(5Z,8Z,11Z,14Z,17Z)/22:2(13Z,16Z)/0:0); DG(20:5(5Z,8Z,11Z,14Z,17Z)/22:4(7Z,10Z,13Z,16Z)/0:0); DG(20:5(5Z,8Z,11Z,14Z,17Z)/22:5(4Z,7Z,10Z,13Z,16Z)/0:0); DG(20:5(5Z,8Z,11Z,14Z,17Z)/22:5(7Z,10Z,13Z,16Z,19Z)/0:0); DG(20:5(5Z,8Z,11Z,14Z,17Z)/22:6(4Z,7Z,10Z,13Z,16Z,19Z)/0:0); DG(20:5(5Z,8Z,11Z,14Z,17Z)/24:0/0:0); DG(20:5(5Z,8Z,11Z,14Z,17Z)/24:1(15Z)/0:0); DG(22:0/14:0/0:0); DG(22:0/14:1(9Z)/0:0); DG(22:0/15:0/0:0); DG(22:0/16:0/0:0); DG(22:0/16:1(9Z)/0:0); DG(22:0/18:0/0:0); DG(22:0/18:1(11Z)/0:0); DG(22:0/18:1(9Z)/0:0); DG(22:0/18:2(9Z,12Z)/0:0); DG(22:0/18:3(6Z,9Z,12Z)/0:0); DG(22:0/18:3(9Z,12Z,15Z)/0:0); DG(22:0/18:4(6Z,9Z,12Z,15Z)/0:0); DG(22:0/20:0/0:0); DG(22:0/20:1(11Z)/0:0); DG(22:0/20:2(11Z,14Z)/0:0); DG(22:0/20:3(5Z,8Z,11Z)/0:0); DG(22:0/20:3(8Z,11Z,14Z)/0:0); DG(22:0/20:4(5Z,8Z,11Z,14Z)/0:0); DG(22:0/20:4(8Z,11Z,14Z,17Z)/0:0)